Oscillatoria-nigro-viridis (paromita98/RECONSTRUCTION-OF-GENOME-SCALE-METABOLIC-MODEL): L-rhamnose degradation II
Organism: an organism or community that the file does not name
7 reactions and 3 genes.

1. Pyruvaldehyde:NAD+ oxidoreductase (rxn00149_c0), EC 1.2.1.22
   H2O + NAD + 2-Oxopropanal → 2 H+ + Pyruvate + NADH  (cytosol)
   Genes: NC_019729_1_153372_151996 or NC_019729_1_3263747_3262245 or NC_019729_1_976207_977715
   KEGG R00203; MetaNetX MNXR106430

2. (S)-lactaldehyde:NAD+ oxidoreductase (rxn01053_c0), EC 1.2.1.21
   H2O + NAD + L-Lactaldehyde → 2 H+ + NADH + L-Lactate  (cytosol)
   Genes: NC_019729_1_153372_151996 or NC_019729_1_3263747_3262245 or NC_019729_1_976207_977715
   KEGG R01446; MetaNetX MNXR101018

3. L-Rhamnofuranose:NAD+ 1-oxidoreductase (rxn02770_c0), EC 1.1.1.173
   NAD + L-Rhamnofuranose ⇌ H+ + NADH + L-Rhamno-1,4-lactone  (cytosol)
   KEGG R03942; MetaNetX MNXR108543

4. L-rhamno-1,4-lactone lactonohydrolase (rxn02675_c0), EC 3.1.1.65
   H2O + L-Rhamno-1,4-lactone ⇌ H+ + L-Rhamnonate  (cytosol)
   KEGG R03772; MetaNetX MNXR108414

5. L-Rhamnonate hydro-lyase (rxn02676_c0), EC 4.2.1.90
   L-Rhamnonate → H2O + 2-Dehydro-3-deoxy-L-rhamnonate  (cytosol)
   KEGG R03774; MetaNetX MNXR108415

6. L-fucose:NAD+ 1-oxidoreductase (rxn14044_c0), EC 1.1.1.173
   NAD + L-Fucose ⇌ H+ + NADH + L-Fucono-1,5-lactone  (cytosol)
   KEGG R08926; MetaNetX MNXR112417

7. L-fuconolactone hydrolase (rxn90010_c0), EC 3.1.1.65
   H2O + L-Fucono-1,5-lactone → H+ + L-Fuconate  (cytosol)